One subsystem of Generic genome-scale metabolic model of Homo sapiens (QuantitativeBiology/ai-hackathon-humangem), a genome-scale metabolic model of Homo sapiens: 233 reactions and 87 genes (part 2 of 2).

116. cytochrome P450 (3beta-hydroxy-5-cholestene-27-oate), EC 1.14.15.15
   3beta-hydroxy-5-cholestene-27-oate + H+ + NADPH + O2 -> 3beta,7alpha-dihydroxy-5-cholestenoate + H2O + NADP+  (mitochondria)
   Genes: CYP27A1
   Evidence: PMID 9660774
   MetaNetX MNXR103555

117. cytochrome P450 (3beta,7alpha-dihydroxy-5-cholestenoate), EC 1.14.15.15
   3beta,7alpha-dihydroxy-5-cholestenoate + NADP+ -> 7alpha-hydroxy-3-oxo-4-cholestenoic acid + H+ + NADPH  (mitochondria)
   Genes: CYP27A1
   Evidence: PMID 9660774
   MetaNetX MNXR103556

118. cytochrome P450 (26-hydroxycholesterol), EC 1.14.13.-
   26-hydroxycholesterol + H+ + NADPH + O2 -> cholest-5-ene-3beta,7alpha,27-triol + H2O + NADP+  (mitochondria)
   Genes: CYP2E1 or CYP27A1
   Evidence: PMID 11181760, 11067870, 11454857
   Rhea 19041; KEGG R07372

119. cytochrome P450, EC 1.14.15.15
   cholest-5-ene-3beta,7alpha,27-triol + H+ + 2 NADPH + 2 O2 -> 3beta,7alpha-dihydroxy-5-cholestenoate + 3 H2O + 2 NADP+  (mitochondria)
   Genes: CYP27A1
   Evidence: PMID 9660774
   Rhea 19041; KEGG R07372; MetaNetX MNXR103705

120. cytochrome P450 (27-hydroxycholesterol), EC 1.14.14.29
   26-hydroxycholesterol + H+ + NADPH + O2 -> cholest-5-ene-3beta,7alpha,27-triol + H2O + NADP+  (cytosol)
   Genes: CYP7B1
   Evidence: PMID 10588945
   Rhea 19041; KEGG R07372

121. hydroxy-delta-5-steroid dehydrogenase, 3 beta- and steroid delta-isomerase, EC 1.1.1.181
   cholest-5-ene-3beta,7alpha,27-triol + NAD+ -> 4-cholesten-7alpha,27-diol-3-one + H+ + NADH  (cytosol)
   Genes: HSD3B7
   Evidence: PMID 12679481, 11067870

122. cytochrome P450 (4-cholesten-7alpha,27-diol-3-one), EC 1.14.14.139
   4-cholesten-7alpha,27-diol-3-one + H+ + NADPH + O2 -> 4-cholesten-7alpha,12alpha,27-triol-3-one + H2O + NADP+  (cytosol)
   Genes: CYP8B1
   Evidence: PMID 10051404

123. aldo-keto reductase (4-cholesten-7alpha,12alpha,27-triol-3-one), EC 1.3.1.3
   4-cholesten-7alpha,12alpha,27-triol-3-one + H+ + NADPH -> 5beta-cholestan-7alpha,12alpha,27-triol-3-one + NADP+  (cytosol)
   Genes: AKR1D1
   Evidence: PMID 7508385

124. aldo-keto reductase (5beta-cholestan-7alpha,12alpha,27-triol-3-one), EC 1.1.1.50
   5beta-cholestan-7alpha,12alpha,27-triol-3-one + H+ + NADPH -> 5beta-cholestane-3alpha,7alpha,12alpha,26-tetrol + NADP+  (cytosol)
   Genes: AKR1C4
   Evidence: PMID 11158055

125. cytochrome P450 (5beta-cholestane-3alpha,7alpha,12alpha,26-tetrol), EC 1.1.1.1
   5beta-cholestane-3alpha,7alpha,12alpha,26-tetrol + NAD+ -> (25R)-3alpha,7alpha,12alpha-trihydroxy-5beta-cholestan-26-al + H+ + NADH  (cytosol)
   Genes: ADH1B
   Evidence: PMID 6338006, 5723340, 1591235

126. 3alpha,7alpha,12alpha-Trihydroxy-5beta-cholestan-26-al:NAD+ 26-oxidoreductase
   (25R)-3alpha,7alpha,12alpha-trihydroxy-5beta-cholestan-26-al + H2O + NAD+ -> 3alpha,7alpha,12alpha-trihydroxy-5beta-cholestanate + 2 H+ + NADH  (cytosol)
   Evidence: PMID 1591235, 5723340, 5914340, 1708392, 11412116
   KEGG R03506; MetaNetX MNXR108215

127. 3alpha,7alpha,12alpha-trihydroxy-5beta-cholestanoate:CoA ligase (AMP-forming), EC 6.2.1.7
   3alpha,7alpha,12alpha-trihydroxy-5beta-cholestanate + ATP + CoA -> 25(R)THCA-CoA + AMP + PPi  (cytosol)
   Genes: SLC27A5 or SLC27A2
   Evidence: PMID 10479480, 10749848, 11980911
   Rhea 22976; KEGG R08733; MetaNetX MNXR189012

128. 5beta-cholestane... to 3alpha,7alpha,12alpha... conversion
   5beta-cholestane-3alpha,7alpha,12alpha,27,27-pentaol <-> (25R)-3alpha,7alpha,12alpha-trihydroxy-5beta-cholestan-26-al + H2O  (cytosol)
   Evidence: PMID 9210654, 9660774
   MetaNetX MNXR103852

129. cytochrome P450 (5beta-cholestane-3alpha,7alpha,12alpha,27-tetraol), EC 1.14.13.-
   5beta-cholestane-3alpha,7alpha,12alpha,26-tetrol + H+ + NADPH + O2 -> 5beta-cholestane-3alpha,7alpha,12alpha,27,27-pentaol + H2O + NADP+  (cytosol)
   Genes: CYP2E1 or CYP27A1
   Evidence: PMID 9210654, 9660774
   MetaNetX MNXR103851

130. aldo-keto reductase (4-cholesten-7alpha,27-diol-3-one), EC 1.3.1.3
   4-cholesten-7alpha,27-diol-3-one + H+ + NADPH -> 5beta-cholestan-7alpha,27-diol-3-one + NADP+  (cytosol)
   Genes: AKR1D1
   Evidence: PMID 7508385

131. aldo-keto reductase (5beta-cholestan-7alpha,27-diol-3-one), EC 1.1.1.50
   5beta-cholestan-7alpha,27-diol-3-one + H+ + NADPH -> 5beta-cholestane-3alpha,7alpha,26-triol + NADP+  (cytosol)
   Genes: AKR1C4
   Evidence: PMID 11158055

132. alcohol dehydrogenase (3alpha,7alpha-dihydroxy-5beta-cholestan-26-al), EC 1.1.1.1
   3alpha,7alpha-dihydroxy-5beta-cholestan-26-al + H+ + NADH <-> 5beta-cholestane-3alpha,7alpha,26-triol + NAD+  (cytosol)
   Genes: ADHFE1 or ADH6 or ADH1A or ADH7 or ADH1B or ADH5 or ADH4 or ADH1C
   Evidence: PMID 5487878, 6338006, 6379302
   KEGG R04805; MetaNetX MNXR189056

133. methionine synthase (cholest-5-ene-3beta,7alpha,27-triol), EC 2.1.1.13
   cholest-5-ene-3beta,7alpha,27-triol + H+ + 2 NADPH + 2 O2 -> 3beta,7alpha-dihydroxy-5-cholestenoate + 3 H2O + 2 NADP+  (cytosol)
   Evidence: PMID 9660774
   MetaNetX MNXR103705

134. 3beta,7alpha-dihydroxy-5-cholestenoate oxidation
   3beta,7alpha-dihydroxy-5-cholestenoate + NADP+ <-> 7alpha-hydroxy-3-oxo-4-cholestenoic acid + H+ + NADPH  (cytosol)
   Evidence: PMID 9660774
   MetaNetX MNXR103556

135. cholesterol 25-hydroxylase (cholesterol), EC 1.14.99.38
   cholesterol + H+ + NADPH + O2 -> 25-hydroxycholesterol + H2O + NADP+  (endoplasmic reticulum)
   Genes: CH25H
   Evidence: PMID 9852097
   Rhea 46133, 46132; MetaNetX MNXR96660

136. cytochrome P450 (25-hydroxycholesterol), EC 1.14.14.29
   25-hydroxycholesterol + H+ + NADPH + O2 -> cholest-5-ene-3beta,7alpha,25-triol + H2O + NADP+  (endoplasmic reticulum)
   Genes: CYP7B1
   Evidence: PMID 10588945
   Rhea 24308; KEGG R07209; MetaNetX MNXR102295

137. cholest-5-ene-3beta,7alpha,25-triol:NAD+ 3-oxidoreductase, EC 1.1.1.181
   7alpha,25-dihydroxy-4-cholesten-3-one + H+ + NADH <-> cholest-5-ene-3beta,7alpha,25-triol + NAD+  (endoplasmic reticulum)
   Genes: HSD3B7
   Rhea 47156; KEGG R08723; MetaNetX MNXR112233

138. cytochrome P450 (5beta-cholestan-3alpha,7alpha,12alpha-triol), EC 1.14.14.55
   5beta-cholestan-3alpha,7alpha,12alpha-triol + H+ + NADPH + O2 -> 5beta-cholestane-3alpha,7alpha,12alpha,25-tetrol + H2O + NADP+  (endoplasmic reticulum)
   Genes: CYP3A4
   Evidence: PMID 11454857, 9931427, 10706592
   MetaNetX MNXR103541

139. cytochrome P450 (5beta-cholestane-3alpha,7alpha,12alpha,25-tetrol), EC 1.14.15.15
   5beta-cholestane-3alpha,7alpha,12alpha,25-tetrol + H+ + NADPH + O2 -> 5beta-cholestane-3alpha,7alpha,12alpha,24s,25-pentol + H2O + NADP+  (endoplasmic reticulum)
   Genes: CYP27A1
   Evidence: PMID 11454857
   MetaNetX MNXR103543

140. 3alpha,7alpha,12alpha,25-tetrahydroxy-5beta-cholestane-24-one reduction, EC 1.1.1.-
   3alpha,7alpha,12alpha,25-tetrahydroxy-5beta-cholestane-24-one + H+ + NADPH <-> 5beta-cholestane-3alpha,7alpha,12alpha,24s,25-pentol + NADP+  (endoplasmic reticulum)
   Genes: HSD17B14 or HSD3B7 or DHRS2 or HTATIP2 or RDH10 or MDH1B or RDH12 or CBR4 or CTBP1 or BDH2 or HSD11B1L or SDR9C7 or HSD11B2 or SDR42E2 or SDR42E1 or WWOX or AKR1C1 or ADH5 or AKR1B10 or HSD17B11 or AKR1C4 or HSD17B8 or AKR1B15 or RDH14
   Evidence: PMID 9931427, 10706592
   MetaNetX MNXR103706

141. cytochrome P450 (5beta-cholestane-3alpha,7alpha,12alpha,25-tetrol), EC 1.14.14.55
   5beta-cholestane-3alpha,7alpha,12alpha,25-tetrol + H+ + NADPH + O2 -> 5beta-cholestane-3alpha,7alpha,12alpha,23,25-pentol + H2O + NADP+  (endoplasmic reticulum)
   Genes: CYP3A4
   Evidence: PMID 10706592, 11454857, 9931427
   MetaNetX MNXR103544

142. cytochrome P450 (5beta-cholestane-3alpha,7alpha,12alpha,25-tetrol), EC 1.14.14.55
   5beta-cholestane-3alpha,7alpha,12alpha,25-tetrol + H+ + NADPH + O2 -> 5beta-cholestane-3alpha,7alpha,12alpha,24r,25-pentol + H2O + NADP+  (endoplasmic reticulum)
   Genes: CYP3A4
   Evidence: PMID 11454857, 9931427, 10706592
   MetaNetX MNXR103543

143. cytochrome P450 (5beta-cholestane-3alpha,7alpha,12alpha,25-tetrol), EC 1.14.14.55
   5beta-cholestane-3alpha,7alpha,12alpha,25-tetrol + H+ + NADPH + O2 -> 5beta-cholestane-3alpha,7alpha,12alpha,25,27-pentol + H2O + NADP+  (endoplasmic reticulum)
   Genes: CYP3A4
   Evidence: PMID 11454857, 9931427, 10706592
   MetaNetX MNXR103547

144. cytochrome P450 (cholate), EC 1.14.14.23
   cholate + H2O + NADP+ -> 3alpha,12alpha-dihydroxy-5beta-cholanate + H+ + NADPH + O2  (endoplasmic reticulum)
   Genes: CYP7A1
   Evidence: PMID 12393855, 11344576
   MetaNetX MNXR103610

145. cholate-CoA ligase (3alpha,12alpha-dihydroxy-5beta-cholanate), EC 6.2.1.7
   3alpha,12alpha-dihydroxy-5beta-cholanate + ATP + CoA -> AMP + deoxycholoyl-CoA + PPi  (endoplasmic reticulum)
   Genes: SLC27A5 or SLC27A2
   Evidence: PMID 6639941
   Rhea 47128; MetaNetX MNXR188786

146. UDP-Glucuronosyltransferase (UGT) ER (deoxycholic acid), EC 2.4.1.17
   3alpha,12alpha-dihydroxy-5beta-cholanate + UDP-glucuronate -> UDP + Deoxycholic acid-24glucuronide, CDA-24G  (endoplasmic reticulum)
   Genes: UGT2B7 or UGT2A1
   Evidence: PMID 23756265, 21995321

147. UDP-Glucuronosyltransferase (UGT) ER (deoxycholic acid), EC 2.4.1.17
   3alpha,12alpha-dihydroxy-5beta-cholanate + UDP-glucuronate -> UDP + Deoxycholic acid-3glucuronide, CDA-3G  (endoplasmic reticulum)
   Genes: UGT2B7 or UGT2A1
   Evidence: PMID 23756265, 21995321

148. bile acid-CoA:amino acid N-acyltransferase (taurodeoxycholate), EC 2.3.1.65
   CoA + H+ + taurodeoxycholate <-> deoxycholoyl-CoA + taurine  (peroxisome)
   Genes: BAAT
   Evidence: PMID 11980911, 11980911, 10884298
   MetaNetX MNXR103561

149. bile acid-CoA:amino acid N-acyltransferase (lithocholate), EC 6.2.1.-, 2.3.1.65
   ATP + lithocholate + taurine -> AMP + H+ + PPi + taurolithocholate  (peroxisome)
   Genes: BAAT
   Evidence: PMID 11980911, 11980911
   MetaNetX MNXR162470

150. cytochrome P450 (lithocholate), EC 1.14.14.57
   2 H+ + lithocholate + NADPH + O2 -> H2O + hyodeoxycholate + NADP+  (cytosol)
   Genes: CYP3A4
   Rhea 23644; KEGG R07206; MetaNetX MNXR192206

151. cholate-CoA ligase (hyodeoxycholate), EC 6.2.1.7
   ATP + CoA + hyodeoxycholate -> AMP + H+ + PPi + hyodeoxycholoyl-CoA  (cytosol)

152. hyodeoxycholoyl-CoA hydrolysis
   H2O + hyodeoxycholoyl-CoA -> CoA + hyodeoxycholate  (cytosol)

153. UDP-Glucuronosyltransferase (UGT) cytosolic (hyodeoxycholic acid), EC 2.4.1.17
   hyodeoxycholate + UDP-glucuronate -> H+ + UDP + Hyodeoxycholic acid-24glucuronide, HDCA-24G  (cytosol)
   Genes: UGT2A3 or UGT2A1 or UGT1A3
   Evidence: PMID 10529008, 8244999, 21995321, 23756265

154. UDP-Glucuronosyltransferase (UGT) cytosolic (hyodeoxycholic acid), EC 2.4.1.17
   hyodeoxycholate + UDP-glucuronate -> H+ + UDP + Hyodeoxycholic acid-6glucuronide, HDCA-6G  (cytosol)
   Genes: UGT2A3 or UGT2B4 or UGT2B7 or UGT2A1
   Evidence: PMID 10529008, 8244999, 23756265

155. glycine to glycohyodeoxycholic acid conversion
   glycine + hyodeoxycholoyl-CoA -> CoA + H+ + glycohyodeoxycholic acid  (cytosol)

156. cytochrome P450 (lithocholate), EC 1.14.14.139
   H+ + lithocholate + NADPH + O2 -> 3alpha,12alpha-dihydroxy-5beta-cholanate + H2O + NADP+  (cytosol)
   Genes: CYP8B1
   Evidence: PMID 11980911
   MetaNetX MNXR103708

157. cytochrome P450 (lithocholate), EC 1.14.14.139
   H+ + lithocholate + NADPH + O2 -> 3alpha,12alpha-dihydroxy-5beta-cholanate + H2O + NADP+  (endoplasmic reticulum)
   Genes: CYP8B1
   Evidence: PMID 11980911
   MetaNetX MNXR103708

158. bile acid-CoA:amino acid N-acyltransferase (glycine), EC 6.2.1.-, 2.3.1.65
   ATP + glycine + lithocholate -> AMP + glycolithocholate + H+ + PPi  (cytosol)
   Genes: BAAT
   Evidence: PMID 11980911, 11980911
   MetaNetX MNXR162471

159. sulfotransferase (glycolithocholate), EC 2.8.2.14
   glycolithocholate + PAPS -> H+ + PAP + sulfoglycolithocholate  (cytosol)
   Genes: SULT2A1
   Rhea 10908; KEGG R07287; MetaNetX MNXR189191

160. bile acid-CoA:amino acid N-acyltransferase (glycine), EC 6.2.1.-, 2.3.1.65
   ATP + glycine + lithocholate -> AMP + glycolithocholate + H+ + PPi  (peroxisome)
   Genes: BAAT
   Evidence: PMID 11980911, 11980911
   MetaNetX MNXR162471

161. Steroid Delta-Isomerase, EC 5.3.3.1
   7alpha-hydroxycholesterol + NAD+ <-> 7alpha-hydroxycholest-4-en-3-one + H+ + NADH  (cytosol)
   Evidence: PMID 10599696, 11067870, 11454857, 1401999
   Rhea 11899, 11896; KEGG R04263; MetaNetX MNXR100731

162. 7alpha-Hydroxy-5beta-cholestan-3-one:NADP+ delta4-oxidoreductase, EC 1.3.1.3, 1.3.99.6
   7alpha-hydroxycholest-4-en-3-one + H+ + NADPH -> 7alpha-hydroxy-5beta-cholestan-3-one + NADP+  (cytosol)
   Genes: AKR1D1
   Evidence: PMID 7508385
   Rhea 46641, 46640; KEGG R04817; MetaNetX MNXR148981

163. 3alpha,7alpha-Dihydroxy-5beta-cholestane:NADP+ oxidoreductase (B-specific), EC 1.1.1.213, 1.1.1.50
   7alpha-hydroxy-5beta-cholestan-3-one + H+ + NADPH -> 5beta-cholestane-3alpha,7alpha-diol + NADP+  (cytosol)
   Genes: AKR1C2 or AKR1C1 or AKR1C3 or AKR1C4
   Evidence: PMID 1554355, 1591235, 3459552
   KEGG R04819; MetaNetX MNXR146800

164. cytochrome P450 (5beta-cholestane-3alpha,7alpha-diol), EC 1.14.15.15
   5beta-cholestane-3alpha,7alpha-diol + H+ + NADPH + O2 -> 5beta-cholestane-3alpha,7alpha,26-triol + H2O + NADP+  (cytosol)
   Genes: CYP27A1
   Evidence: PMID 1708392, 2019602, 9660774
   MetaNetX MNXR145853

165. alcohol dehydrogenase (5beta-cholestane-3alpha,7alpha-diol), EC 1.1.1.1
   5beta-cholestane-3alpha,7alpha-diol + H+ + NADPH + O2 -> 5beta-cholestane-3alpha,7alpha,27-triol + H2O + NADP+  (cytosol)
   Evidence: PMID 11454857
   MetaNetX MNXR103553

166. N(1)-acetylpolyamine oxidase (5beta-cholestane-3alpha,7alpha,27-triol), EC 1.5.3.13, 1.5.3.14, 1.5.3.15, 1.5.3.16, 1.5.3.17
   5beta-cholestane-3alpha,7alpha,27-triol + NAD+ <-> 3alpha,7alpha-dihydroxy-5beta-cholestan-26-al + H+ + NADH  (cytosol)
   Evidence: PMID 9660774
   MetaNetX MNXR103540

167. 3alpha,7alpha-Dihydroxy-5beta-cholestan-26-al:NAD+ oxidoreductase, EC 1.2.1.3
   3alpha,7alpha-dihydroxy-5beta-cholestan-26-al + H2O + NAD+ <-> 3alpha,7alpha-dihydroxy-5beta-cholestanate + 2 H+ + NADH  (cytosol)
   Genes: ALDH3A2 or ALDH2 or ALDH1B1 or ALDH9A1 or ALDH7A1
   Evidence: PMID 11182138, 8155713, 9538213
   KEGG R04506; MetaNetX MNXR192167

168. 3alpha,7alpha-dihydroxy-5beta-cholestanate:CoA ligase (AMP-forming), EC 6.2.1.28, 6.2.1.7
   3alpha,7alpha-dihydroxy-5beta-cholestanate + ATP + CoA -> 25(R)DHCA-CoA + AMP + PPi  (cytosol)
   Genes: SLC27A5 or SLC27A2
   Evidence: PMID 10479480, 10749848, 11980911
   KEGG R08738

169. propionyl-CoA C2-trimethyltridecanoyltransferase, EC 2.3.1.176
   25(R)DHCA-CoA + CoA + O2 -> chenodeoxycholoyl-CoA + H2O + propanoyl-CoA  (cytosol)
   Evidence: PMID 10706581
   MetaNetX MNXR103560

170. chenodeoxycholoyl-CoA hydrolase, EC 3.1.2.2
   chenodeoxycholoyl-CoA + H2O -> chenodiol + CoA + H+  (cytosol)
   Genes: ACOT4 or ACOT8 or BAAT
   Evidence: PMID 11673457, 11454857, 10944470, 10817395
   Rhea 31511; KEGG R03974; MetaNetX MNXR146273

171. chenodeoxycholate:CoA ligase (AMP-forming), EC 6.2.1.7
   ATP + chenodiol + CoA -> AMP + chenodeoxycholoyl-CoA + PPi  (cytosol)
   Genes: SLC27A5
   Evidence: PMID 10749848, 10884298, 15026425, 438652, 6173037
   Rhea 43764; KEGG R08743; MetaNetX MNXR189054

172. 3alpha,7alpha-dihydroxy-5beta-cholanoyl-CoA:glycine N-choloyltransferase, EC 2.3.1.65
   chenodeoxycholoyl-CoA + glycine -> CoA + glycochenodeoxycholate  (cytosol)
   Genes: BAAT
   Evidence: PMID 12810727, 6884990
   Rhea 49788; KEGG R08744; MetaNetX MNXR153081

173. Glycochenodeoxycholic acid sulfotransferase, EC 2.8.2.14
   glycochenodeoxycholate + PAPS -> H+ + PAP + Glycochenodeoxycholic acid 3-sulfate  (cytosol)
   Genes: SULT2A1
   Evidence: PMID 16949895, 19131563, 25210150

174. sulfotransferase (chenodiol), EC 2.8.2.14
   chenodiol + PAPS -> H+ + PAP + sulfochenodeoxycholate  (cytosol)
   Genes: SULT2A1
   Evidence: PMID 19131563, 16949895
   MetaNetX MNXR158093

175. steroid sulfatase (sulfochenodeoxycholate), EC 3.1.6.2
   H2O + sulfochenodeoxycholate -> chenodiol + H+ + sulfate  (cytosol)
   Genes: STS
   Evidence: PMID 1606923, 10049998

176. Formation of 7-Ketolithocholate
   chenodiol + H+ + NADPH + O2 -> 2 H2O + NADP+ + 7-Ketolithocholate  (cytosol)
   Evidence: PMID 11344576, 6631218
   MetaNetX MNXR154134

177. Formation of Ursodeoxycholate
   H+ + NADPH + 7-Ketolithocholate -> NADP+ + ursodeoxycholate  (cytosol)
   Evidence: PMID 11344576, 6631218
   MetaNetX MNXR158087

178. ursodeoxycholate activation
   ATP + CoA + ursodeoxycholate -> AMP + PPi + ursodeoxycholoyl-CoA  (cytosol)
   MetaNetX MNXR163235

179. ursodeoxycholoyl-CoA hydrolysis
   H2O + ursodeoxycholoyl-CoA -> CoA + H+ + ursodeoxycholate  (cytosol)

180. Formation of Ursodeoxycholyl Coa
   ATP + CoA + ursodeoxycholate -> AMP + PPi + ursodeoxycholyl-CoA  (cytosol)
   Evidence: PMID 11344576, 6631218

181. Formation of Glycoursodeoxycholate
   glycine + ursodeoxycholyl-CoA -> CoA + glycoursodeoxycholate  (cytosol)
   Genes: BAAT
   Evidence: PMID 11344576, 6631218

182. Transport of Bile Acid, Glycoursodeoxycholate, Active Transport
   ATP [cytosol] + glycoursodeoxycholate [cytosol] + H2O [cytosol] -> ADP [cytosol] + glycoursodeoxycholate [extracellular] + H+ [cytosol] + Pi [cytosol]
   Genes: ABCB11 or ABCC3 or ABCC11
   Evidence: PMID 19498215
   Rhea 50069, 50068; MetaNetX MNXR158092

183. Glycoursodeoxycholic acid sulfotransferase, EC 2.8.2.14
   glycoursodeoxycholate + PAPS -> H+ + PAP + Glycoursodeoxycholic acid 3-sulfate  (cytosol)
   Genes: SULT2A1
   Evidence: PMID 16949895, 19131563, 25210150

184. Ursodeoxycholic acid sulfotransferase, EC 2.8.2.14
   PAPS + ursodeoxycholate -> H+ + PAP + Ursodeoxycholic acid 3-sulfate  (cytosol)
   Genes: SULT2A1
   Evidence: PMID 16949895, 19131563, 25210150

185. glycine to glycoursodeoxycholate conversion
   glycine + ursodeoxycholoyl-CoA -> CoA + glycoursodeoxycholate  (cytosol)
   MetaNetX MNXR158091

186. 3-dehydro-chenodehydroxycholic acid formation, EC 1.14.14.57
   chenodiol + H+ + NADPH + O2 -> 2 H2O + NADP+ + 3-dehydrochenodeoxycholic acid  (cytosol)
   Genes: CYP3A4
   Evidence: PMID 15708356, 17263554

187. UDP-Glucuronosyltransferase (UGT) cytosolic (chenodeoxycholic acid), EC 2.4.1.17
   chenodiol + UDP-glucuronate -> UDP + Chenodeoxycholic acid-24glucuronide, CDCA-24G  (cytosol)
   Genes: UGT2A3 or UGT2A1 or UGT1A3
   Evidence: PMID 17058234, 23756265, 25210150

188. UDP-Glucuronosyltransferase (UGT) cytosolic (chenodeoxycholic acid), EC 2.4.1.17
   chenodiol + UDP-glucuronate -> UDP + Chenodeoxycholic acid-3glucuronide, CDCA-3G  (cytosol)
   Genes: UGT2A3 or UGT2B7 or UGT2A1
   Evidence: PMID 17058234, 23756265, 25210150, 16749861, 10529008

189. Chenodeoxycholic acid 6alpha-hydroxylase, EC 1.14.14.57
   chenodiol + H+ + NADPH + O2 -> H2O + NADP+ + hyocholic acid  (cytosol)
   Genes: CYP3A4
   Evidence: PMID 10216279, 17263554

190. cholate-CoA ligase (hyocholic acid), EC 6.2.1.7
   ATP + CoA + hyocholic acid -> AMP + PPi + hyocholoyl-CoA  (cytosol)
   Evidence: PMID 12810727, 6884990

191. hyocholoyl-CoA hydrolysis
   H2O + hyocholoyl-CoA -> CoA + H+ + hyocholic acid  (cytosol)
   Evidence: PMID 12810727, 6884990

192. UDP-Glucuronosyltransferase (UGT) cytosolic (hyocholic acid), EC 2.4.1.17
   UDP-glucuronate + hyocholic acid -> UDP + Hyocholic acid-24glucuronide, HCA-24G  (cytosol)
   Genes: UGT2A3 or UGT2B7 or UGT2A1
   Evidence: PMID 10529008, 8244999, 21995321, 23756265

193. UDP-Glucuronosyltransferase (UGT) cytosolic (hyocholic acid), EC 2.4.1.17
   UDP-glucuronate + hyocholic acid -> UDP + Hyocholic acid-6glucuronide, HCA-6G  (cytosol)
   Genes: UGT2B4 or UGT2B7
   Evidence: PMID 10529008, 8244999, 23756265

194. glycine to glycohyocholic acid conversion
   glycine + hyocholoyl-CoA -> CoA + H+ + glycohyocholic acid  (cytosol)
   Evidence: PMID 12810727, 6884990

195. Delta(3)-Delta(2)-enoyl-CoA isomerase, EC 5.3.3.8
   3alpha,7alpha-dihydroxy-5beta-cholestan-26-al + H2O + NADP+ <-> 3alpha,7alpha-dihydroxy-5beta-cholestanate + 2 H+ + NADPH  (cytosol)
   Evidence: PMID 9660774
   MetaNetX MNXR103542

196. 3alpha,7alpha-Dihydroxy-5beta-cholestane:NAD+ oxidoreductase (B-specific), EC 1.1.1.50
   7alpha-hydroxy-5beta-cholestan-3-one + H+ + NADH -> 5beta-cholestane-3alpha,7alpha-diol + NAD+  (cytosol)
   Genes: AKR1C4
   Evidence: PMID 1554355, 1591235, 3459552
   KEGG R04818; MetaNetX MNXR148983

197. steroid Delta-isomerase (26-hydroxycholesterol), EC 5.3.3.1
   26-hydroxycholesterol + NADP+ <-> 3beta-hydroxy-5-cholestenal + H+ + NADPH  (cytosol)
   Evidence: PMID 9660774
   MetaNetX MNXR103554

198. quinine 3-monooxygenase (3beta-hydroxy-5-cholestenal), EC 1.14.14.55
   3beta-hydroxy-5-cholestenal + H2O + NADP+ <-> 3beta-hydroxy-5-cholestene-27-oate + 2 H+ + NADPH  (cytosol)
   Evidence: PMID 9660774
   MetaNetX MNXR103557

199. 3beta-hydroxy-5-cholestene-27-oate hydroxylation
   3beta-hydroxy-5-cholestene-27-oate + H+ + NADPH + O2 -> 3beta,7alpha-dihydroxy-5-cholestenoate + H2O + NADP+  (cytosol)
   Evidence: PMID 9660774
   MetaNetX MNXR103555

200. propionyl-CoA C2-trimethyltridecanoyltransferase, EC 2.3.1.176
   25(R)DHCA-CoA + CoA + O2 <-> chenodeoxycholoyl-CoA + H2O + propanoyl-CoA  (mitochondria)
   Genes: SCP2
   Evidence: PMID 10706581

201. palmitoyl-CoA hydrolase, EC 3.1.2.2
   chenodeoxycholoyl-CoA + H2O <-> chenodiol + CoA + H+  (mitochondria)
   Genes: ACOT7 or ACOT2
   Evidence: PMID 10817395, 10944470, 11454857, 11673457
   Rhea 31514, 31511; KEGG R03974; MetaNetX MNXR146273

202. palmitoyl-CoA hydrolase (propanoyl-CoA), EC 3.1.2.2
   H2O + propanoyl-CoA -> CoA + H+ + propanoate  (mitochondria)
   Genes: ACOT7 or ACOT2 or BAAT or ACOT4 or ACOT1 or ACOT6 or ACOT9
   Evidence: PMID 11013297, 11013297
   Rhea 40104, 40103; MetaNetX MNXR188790

203. peroxidase (5beta-cholestane-3alpha,7alpha,12alpha,24s,25-pentol), EC 1.11.1.7
   5beta-cholestane-3alpha,7alpha,12alpha,24s,25-pentol + NADP+ <-> 3alpha,7alpha,12alpha,25-tetrahydroxy-5beta-cholestane-24-one + H+ + NADPH  (cytosol)
   Evidence: PMID 10706592, 9931427
   MetaNetX MNXR103706

204. Aldehyde Dehydrogenase (NAD+), EC 1.2.1.3
   3alpha,7alpha,12alpha-trihydroxy-5beta-cholestanate + 2 H+ + NADH <-> (25R)-3alpha,7alpha,12alpha-trihydroxy-5beta-cholestan-26-al + H2O + NAD+  (endoplasmic reticulum)
   Genes: ALDH3A2 or ALDH3A1
   Evidence: PMID 1591235
   KEGG R03506; MetaNetX MNXR108215

205. L-Cysteine:oxygen oxidoreductase, EC 1.13.11.20
   cysteine + O2 -> 3-sulfinoalanine + 2 H+  (cytosol)
   Genes: CDO1
   Evidence: PMID 7524679
   Rhea 20442, 20441; KEGG R00893; MetaNetX MNXR96993

206. 3-sulfino-L-alanine carboxy-lyase, EC 4.1.1.15, 4.1.1.29
   3-sulfinoalanine + 2 H+ -> CO2 + hypotaurine  (cytosol)
   Genes: GAD1 or CSAD
   Evidence: PMID 1516767, 6128735, 6956856
   Rhea 16877; KEGG R02466; MetaNetX MNXR94978

207. 3-sulfinoalanine to L-cysteate conversion
   2 3-sulfinoalanine + 2 H+ + O2 -> 2 L-cysteate  (cytosol)
   MetaNetX MNXR94979

208. 3-sulfo-L-alanine carboxy-lyase (taurine-forming), EC 4.1.1.15, 4.1.1.29
   H+ + L-cysteate -> CO2 + taurine  (cytosol)
   Genes: CSAD
   Rhea 25222, 25221; KEGG R01682; MetaNetX MNXR101032

209. Cysteamine:oxygen oxidoreductase, EC 1.13.11.19
   cysteamine + O2 -> H+ + hypotaurine  (cytosol)
   Genes: ADO
   Evidence: PMID 17153586, 17581819, 3657558
   Rhea 14410, 14409; KEGG R02467; MetaNetX MNXR96988

210. 3-sulfinoalanine to L-cysteate conversion
   2 3-sulfinoalanine + 2 H+ + O2 -> 2 L-cysteate  (mitochondria)

211. 3-dehydro-lithocholic acid formation, EC 1.14.14.57
   H+ + lithocholate + NADPH + O2 -> 2 H2O + NADP+ + 3-dehydro-Lithocholate  (cytosol)
   Genes: CYP3A4
   Evidence: PMID 15708356, 17263554

212. UDP-Glucuronosyltransferase (UGT) (cholic acid), EC 2.4.1.17
   cholate + UDP-glucuronate -> UDP + Cholic acid-24glucuronide, CA-24G  (endoplasmic reticulum)
   Genes: UGT2A1
   Evidence: PMID 10529008, 8244999, 21995321, 23756265

213. UDP-Glucuronosyltransferase (UGT) (chenodeoxycholic acid), EC 2.4.1.17
   chenodiol + UDP-glucuronate -> UDP + Chenodeoxycholic acid-24glucuronide, CDCA-24G  (endoplasmic reticulum)
   Genes: UGT2A3 or UGT2A1 or UGT1A3
   Evidence: PMID 17058234, 23756265, 25210150

214. UDP-Glucuronosyltransferase (UGT) ER (chenodeoxycholic acid), EC 2.4.1.17
   chenodiol + UDP-glucuronate -> UDP + Chenodeoxycholic acid-3glucuronide, CDCA-3G  (endoplasmic reticulum)
   Genes: UGT2A3 or UGT2B7 or UGT2A1
   Evidence: PMID 17058234, 23756265, 25210150, 16749861, 10529008

215. UDP-Glucuronosyltransferase (UGT) (hyocholic acid), EC 2.4.1.17
   UDP-glucuronate + hyocholic acid -> UDP + Hyocholic acid-24glucuronide, HCA-24G  (endoplasmic reticulum)
   Genes: UGT2A3 or UGT2B7 or UGT2A1
   Evidence: PMID 10529008, 8244999, 21995321, 23756265

216. UDP-Glucuronosyltransferase (UGT) ER (hyocholic acid), EC 2.4.1.17
   UDP-glucuronate + hyocholic acid -> UDP + Hyocholic acid-6glucuronide, HCA-6G  (endoplasmic reticulum)
   Genes: UGT2B4 or UGT2B7
   Evidence: PMID 10529008, 8244999, 23756265

217. UDP-Glucuronosyltransferase (UGT) (hyodeoxycholic acid), EC 2.4.1.17
   hyodeoxycholate + UDP-glucuronate -> H+ + UDP + Hyodeoxycholic acid-24glucuronide, HDCA-24G  (endoplasmic reticulum)
   Genes: UGT2A3 or UGT2A1 or UGT1A3
   Evidence: PMID 10529008, 8244999, 21995321, 23756265

218. UDP-Glucuronosyltransferase (UGT) ER (hyodeoxycholic acid), EC 2.4.1.17
   hyodeoxycholate + UDP-glucuronate -> H+ + UDP + Hyodeoxycholic acid-6glucuronide, HDCA-6G  (endoplasmic reticulum)
   Genes: UGT2A3 or UGT2B4 or UGT2B7 or UGT2A1
   Evidence: PMID 10529008, 8244999, 23756265

219. UDP-Glucuronosyltransferase (UGT) cytosolic (lithocholic acid), EC 2.4.1.17
   lithocholate + UDP-glucuronate -> UDP + Lithocholic acid-24glucuronide, CDCA-24G  (cytosol)
   Genes: UGT2A3 or UGT2B7 or UGT2A1 or UGT1A3
   Evidence: PMID 17058234, 23756265, 25210150

220. UDP-Glucuronosyltransferase (UGT) ER (lithocholic acid), EC 2.4.1.17
   lithocholate + UDP-glucuronate -> UDP + Lithocholic acid-24glucuronide, CDCA-24G  (endoplasmic reticulum)
   Genes: UGT2A3 or UGT2B7 or UGT2A1 or UGT1A3
   Evidence: PMID 17058234, 23756265, 25210150

221. UDP-Glucuronosyltransferase (UGT) cytosolic (lithocholic acid), EC 2.4.1.17
   lithocholate + UDP-glucuronate -> UDP + Lithocholic acid-3glucuronide, CDCA-3G  (cytosol)
   Genes: UGT2A3 or UGT2B7 or UGT2A1
   Evidence: PMID 17058234, 23756265, 25210150, 16749861, 10529008, 21995321

222. UDP-Glucuronosyltransferase (UGT) ER (lithocholic acid), EC 2.4.1.17
   lithocholate + UDP-glucuronate -> UDP + Lithocholic acid-3glucuronide, CDCA-3G  (endoplasmic reticulum)
   Genes: UGT2A3 or UGT2B7 or UGT2A1
   Evidence: PMID 17058234, 23756265, 25210150, 16749861, 10529008, 21995321

223. Lithocholic acid sulfotransferase, EC 2.8.2.14
   lithocholate + PAPS -> H+ + PAP + Lithocholic acid 3-sulfate  (cytosol)
   Genes: SULT2A1
   Evidence: PMID 16949895, 19131563, 25210150

224. Taurodeoxycholic acid sulfotransferase, EC 2.8.2.14
   PAPS + taurodeoxycholate -> H+ + PAP + Taurodeoxycholic acid 3-sulfate  (cytosol)
   Genes: SULT2A1
   Evidence: PMID 16949895, 19131563, 25210150

225. alpha-muricholic acid activation
   ATP + CoA + alpha-muricholic acid -> AMP + PPi + alpha-muricholoyl-CoA  (cytosol)
   Evidence: PMID 17404808, 19498215

226. alpha-muricholoyl-CoA hydrolysis
   H2O + alpha-muricholoyl-CoA -> CoA + H+ + alpha-muricholic acid  (cytosol)
   Evidence: PMID 12810727, 6884990

227. cholate-CoA ligase (beta-muricholic acid), EC 6.2.1.7
   ATP + CoA + beta-muricholic acid -> AMP + PPi + beta-muricholoyl-CoA  (cytosol)
   Evidence: PMID 12810727, 6884990

228. beta-muricholoyl-CoA hydrolysis
   H2O + beta-muricholoyl-CoA -> CoA + H+ + beta-muricholic acid  (cytosol)
   Evidence: PMID 12810727, 6884990

229. cholate-CoA ligase (omega-muricholic acid), EC 6.2.1.7
   ATP + CoA + omega-muricholic acid -> AMP + PPi + omega-muricholoyl-CoA  (cytosol)
   Evidence: PMID 12810727, 6884990

230. omega-muricholoyl-CoA hydrolysis
   H2O + omega-muricholoyl-CoA -> CoA + H+ + omega-muricholic acid  (cytosol)
   Evidence: PMID 12810727, 6884990

231. cholate-CoA ligase (dehydrocholic acid), EC 6.2.1.7
   ATP + CoA + dehydrocholic acid -> AMP + PPi + dehydrocholoyl-CoA  (cytosol)
   Evidence: PMID 12810727, 6884990

232. dehydrocholoyl-CoA hydrolysis
   H2O + dehydrocholoyl-CoA -> CoA + H+ + dehydrocholic acid  (cytosol)
   Evidence: PMID 12810727, 6884990

233. glycine to glycodehydrocholic acid conversion
   glycine + dehydrocholoyl-CoA -> CoA + H+ + glycodehydrocholic acid  (cytosol)
   Evidence: PMID 12810727, 6884990

Subsystem: Bile acid biosynthesis